One subsystem of Lactobacillus aviarius strain UMNLAv8 (Tjmoutinho/Lactobacillus), a genome-scale metabolic model of Ligilactobacillus aviarius: 3 reactions and 2 genes.
The model file names no subsystems; reactions are grouped by the subsystem or pathway that their identifiers have in BiGG, VMH, KEGG or MetaCyc, so a group may be only a fragment of its pathway.

- Tetrahydrofolate + S-Aminomethyldihydrolipoylprotein -> NH3 + 5-10-Methylenetetrahydrofolate + Dihydrolipolprotein in the cytosol. S-aminomethyldihydrolipoylprotein:(6S)-tetrahydrofolate aminomethyltransferase (ammonia-forming) (EC 2.1.2.10), encoded by 1606__SBML_DOT9SBML_DOT__peg_._773.
- D-Serine -> NH3 + Pyruvate in the cytosol. D-serine ammonia-lyase (EC 4.3.1.18), encoded by 1606__SBML_DOT9SBML_DOT__peg_._514.
- Glycine + Acetaldehyde -> L-Threonine in the cytosol. L-threonine acetaldehyde-lyase (glycine-forming) (EC 4.1.2.5), no gene assigned.

Subsystem: Glycine, serine and threonine metabolism